Metabolic pathways - Phragmites australis (common reed) (part 1 of 13)
KEGG pathway paua01100
Organism: Phragmites australis (common reed) (Eukaryotes > Plants > Monocots > Grass family)
Genes are placed on KEGG's reference pathway by orthology. The organism may not use every step.
Class: Pathway map

## Fatty acid biosynthesis, elongation (module M00083, complete in this genome)
1. Acetyl-[acyl-carrier protein] + Malonyl-[acyl-carrier protein] <=> Acetoacetyl-[acp]. Acetyl-[acyl-carrier protein] + Malonyl-[acyl-carrier protein] <=> Acetoacetyl-[acp] + CO2 + Acyl-carrier protein (R04355, EC 2.3.1.179). Catalysed by 3-oxoacyl-[acyl-carrier-protein] synthase II: 133887993, 133890803, 133912656, 133915972, 133918567, 133926422, 133930698.
2. Acetoacetyl-[acp] <=> (3R)-3-Hydroxybutanoyl-[acyl-carrier protein]. (3R)-3-Hydroxybutanoyl-[acyl-carrier protein] + NADP+ <=> Acetoacetyl-[acp] + NADPH + H+ (R04533, EC 1.1.1.100). Catalysed by 3-oxoacyl-[acyl-carrier protein] reductase: 133888597, 133890915, 133890924, 133891699, 133891894, 133901869, 133904503, 133907450, 133907515, 133917750, 133922112, 133924062.
3. (3R)-3-Hydroxybutanoyl-[acyl-carrier protein] <=> But-2-enoyl-[acyl-carrier protein]. (3R)-3-Hydroxybutanoyl-[acyl-carrier protein] <=> But-2-enoyl-[acyl-carrier protein] + H2O (R04428, EC 4.2.1.59). Catalysed by 3-hydroxyacyl-[acyl-carrier-protein] dehydratase: 133884093, 133894969, 133928942.
4. But-2-enoyl-[acyl-carrier protein] <=> Butyryl-[acp]. Butyryl-[acp] + NAD+ <=> But-2-enoyl-[acyl-carrier protein] + NADH + H+ (R04429, EC 1.3.1.9). Catalysed by enoyl-[acyl-carrier protein] reductase I: 133886867, 133900555, 133902185. Alternatively: Butyryl-[acp] + NADP+ <=> But-2-enoyl-[acyl-carrier protein] + NADPH + H+ (R04430, EC 1.3.1.10, 1.3.1.-). Catalysed by enoyl-[acyl-carrier protein] reductase I: 133886867, 133900555, 133902185; mitochondrial enoyl-[acyl-carrier protein] reductase / trans-2-enoyl-CoA reductase: 133906699.
5. Butyryl-[acp] + Malonyl-[acyl-carrier protein] <=> 3-Oxohexanoyl-[acp]. Butyryl-[acp] + Malonyl-[acyl-carrier protein] <=> 3-Oxohexanoyl-[acp] + CO2 + Acyl-carrier protein (R04952, EC 2.3.1.179). Catalysed by 3-oxoacyl-[acyl-carrier-protein] synthase II: 133887993, 133890803, 133912656, 133915972, 133918567, 133926422, 133930698.
6. 3-Oxohexanoyl-[acp] <=> (3R)-3-Hydroxyhexanoyl-[acyl-carrier protein]. (3R)-3-Hydroxyhexanoyl-[acyl-carrier protein] + NADP+ <=> 3-Oxohexanoyl-[acp] + NADPH + H+ (R04953, EC 1.1.1.100). Catalysed by 3-oxoacyl-[acyl-carrier protein] reductase: 133888597, 133890915, 133890924, 133891699, 133891894, 133901869, 133904503, 133907450, 133907515, 133917750, 133922112, 133924062.
7. (3R)-3-Hydroxyhexanoyl-[acyl-carrier protein] <=> trans-Hex-2-enoyl-[acp]. (3R)-3-Hydroxyhexanoyl-[acyl-carrier protein] <=> trans-Hex-2-enoyl-[acp] + H2O (R04954, EC 4.2.1.59). Catalysed by 3-hydroxyacyl-[acyl-carrier-protein] dehydratase: 133884093, 133894969, 133928942.
8. trans-Hex-2-enoyl-[acp] <=> Hexanoyl-[acp]. Hexanoyl-[acp] + NAD+ <=> trans-Hex-2-enoyl-[acp] + NADH + H+ (R04955, EC 1.3.1.9). Catalysed by enoyl-[acyl-carrier protein] reductase I: 133886867, 133900555, 133902185. Alternatively: Hexanoyl-[acp] + NADP+ <=> trans-Hex-2-enoyl-[acp] + NADPH + H+ (R04956, EC 1.3.1.10, 1.3.1.-). Catalysed by enoyl-[acyl-carrier protein] reductase I: 133886867, 133900555, 133902185; mitochondrial enoyl-[acyl-carrier protein] reductase / trans-2-enoyl-CoA reductase: 133906699.
9. Hexanoyl-[acp] + Malonyl-[acyl-carrier protein] <=> 3-Oxooctanoyl-[acp]. Hexanoyl-[acp] + Malonyl-[acyl-carrier protein] <=> 3-Oxooctanoyl-[acp] + CO2 + Acyl-carrier protein (R04957, EC 2.3.1.179). Catalysed by 3-oxoacyl-[acyl-carrier-protein] synthase II: 133887993, 133890803, 133912656, 133915972, 133918567, 133926422, 133930698.
10. 3-Oxooctanoyl-[acp] <=> (3R)-3-Hydroxyoctanoyl-[acyl-carrier protein]. (3R)-3-Hydroxyoctanoyl-[acyl-carrier protein] + NADP+ <=> 3-Oxooctanoyl-[acp] + NADPH + H+ (R04536, EC 1.1.1.100). Catalysed by 3-oxoacyl-[acyl-carrier protein] reductase: 133888597, 133890915, 133890924, 133891699, 133891894, 133901869, 133904503, 133907450, 133907515, 133917750, 133922112, 133924062.
11. (3R)-3-Hydroxyoctanoyl-[acyl-carrier protein] <=> trans-Oct-2-enoyl-[acp]. (3R)-3-Hydroxyoctanoyl-[acyl-carrier protein] <=> trans-Oct-2-enoyl-[acp] + H2O (R04537, EC 4.2.1.59). Catalysed by 3-hydroxyacyl-[acyl-carrier-protein] dehydratase: 133884093, 133894969, 133928942.
12. trans-Oct-2-enoyl-[acp] <=> Octanoyl-[acp]. Octanoyl-[acp] + NAD+ <=> trans-Oct-2-enoyl-[acp] + NADH + H+ (R04958, EC 1.3.1.9). Catalysed by enoyl-[acyl-carrier protein] reductase I: 133886867, 133900555, 133902185. Alternatively: Octanoyl-[acp] + NADP+ <=> trans-Oct-2-enoyl-[acp] + NADPH + H+ (R04959, EC 1.3.1.10, 1.3.1.-). Catalysed by enoyl-[acyl-carrier protein] reductase I: 133886867, 133900555, 133902185; mitochondrial enoyl-[acyl-carrier protein] reductase / trans-2-enoyl-CoA reductase: 133906699.
13. Octanoyl-[acp] + Malonyl-[acyl-carrier protein] <=> 3-Oxodecanoyl-[acp]. Octanoyl-[acp] + Malonyl-[acyl-carrier protein] <=> 3-Oxodecanoyl-[acp] + CO2 + Acyl-carrier protein (R04960, EC 2.3.1.179). Catalysed by 3-oxoacyl-[acyl-carrier-protein] synthase II: 133887993, 133890803, 133912656, 133915972, 133918567, 133926422, 133930698.
14. 3-Oxodecanoyl-[acp] <=> (3R)-3-Hydroxydecanoyl-[acyl-carrier protein]. (3R)-3-Hydroxydecanoyl-[acyl-carrier protein] + NADP+ <=> 3-Oxodecanoyl-[acp] + NADPH (R04534, EC 1.1.1.100). Catalysed by 3-oxoacyl-[acyl-carrier protein] reductase: 133888597, 133890915, 133890924, 133891699, 133891894, 133901869, 133904503, 133907450, 133907515, 133917750, 133922112, 133924062.
15. (3R)-3-Hydroxydecanoyl-[acyl-carrier protein] <=> trans-Dec-2-enoyl-[acp]. (3R)-3-Hydroxydecanoyl-[acyl-carrier protein] <=> trans-Dec-2-enoyl-[acp] + H2O (R04535, EC 4.2.1.59). Catalysed by 3-hydroxyacyl-[acyl-carrier-protein] dehydratase: 133884093, 133894969, 133928942.
16. trans-Dec-2-enoyl-[acp] <=> Decanoyl-[acp]. Decanoyl-[acp] + NAD+ <=> trans-Dec-2-enoyl-[acp] + NADH + H+ (R04961, EC 1.3.1.9). Catalysed by enoyl-[acyl-carrier protein] reductase I: 133886867, 133900555, 133902185. Alternatively: Decanoyl-[acp] + NADP+ <=> trans-Dec-2-enoyl-[acp] + NADPH + H+ (R04962, EC 1.3.1.10, 1.3.1.-). Catalysed by enoyl-[acyl-carrier protein] reductase I: 133886867, 133900555, 133902185; mitochondrial enoyl-[acyl-carrier protein] reductase / trans-2-enoyl-CoA reductase: 133906699.
17. Decanoyl-[acp] + Malonyl-[acyl-carrier protein] <=> 3-Oxododecanoyl-[acp]. Decanoyl-[acp] + Malonyl-[acyl-carrier protein] <=> 3-Oxododecanoyl-[acp] + CO2 + Acyl-carrier protein (R04963, EC 2.3.1.179). Catalysed by 3-oxoacyl-[acyl-carrier-protein] synthase II: 133887993, 133890803, 133912656, 133915972, 133918567, 133926422, 133930698.
18. 3-Oxododecanoyl-[acp] <=> (3R)-3-Hydroxydodecanoyl-[acyl-carrier protein]. (3R)-3-Hydroxydodecanoyl-[acyl-carrier protein] + NADP+ <=> 3-Oxododecanoyl-[acp] + NADPH + H+ (R04964, EC 1.1.1.100). Catalysed by 3-oxoacyl-[acyl-carrier protein] reductase: 133888597, 133890915, 133890924, 133891699, 133891894, 133901869, 133904503, 133907450, 133907515, 133917750, 133922112, 133924062.
19. (3R)-3-Hydroxydodecanoyl-[acyl-carrier protein] <=> trans-Dodec-2-enoyl-[acp]. (3R)-3-Hydroxydodecanoyl-[acyl-carrier protein] <=> trans-Dodec-2-enoyl-[acp] + H2O (R04965, EC 4.2.1.59). Catalysed by 3-hydroxyacyl-[acyl-carrier-protein] dehydratase: 133884093, 133894969, 133928942.
20. trans-Dodec-2-enoyl-[acp] <=> Dodecanoyl-[acyl-carrier protein]. Dodecanoyl-[acyl-carrier protein] + NAD+ <=> trans-Dodec-2-enoyl-[acp] + NADH + H+ (R04724, EC 1.3.1.9). Catalysed by enoyl-[acyl-carrier protein] reductase I: 133886867, 133900555, 133902185. Alternatively: Dodecanoyl-[acyl-carrier protein] + NADP+ <=> trans-Dodec-2-enoyl-[acp] + NADPH + H+ (R04725, EC 1.3.1.10, 1.3.1.-). Catalysed by enoyl-[acyl-carrier protein] reductase I: 133886867, 133900555, 133902185; mitochondrial enoyl-[acyl-carrier protein] reductase / trans-2-enoyl-CoA reductase: 133906699.
21. Dodecanoyl-[acyl-carrier protein] + Malonyl-[acyl-carrier protein] <=> 3-Oxotetradecanoyl-[acp]. Dodecanoyl-[acyl-carrier protein] + Malonyl-[acyl-carrier protein] <=> 3-Oxotetradecanoyl-[acp] + CO2 + Acyl-carrier protein (R04726, EC 2.3.1.179). Catalysed by 3-oxoacyl-[acyl-carrier-protein] synthase II: 133887993, 133890803, 133912656, 133915972, 133918567, 133926422, 133930698.
22. 3-Oxotetradecanoyl-[acp] <=> (3R)-3-Hydroxytetradecanoyl-[acyl-carrier protein]. (3R)-3-Hydroxytetradecanoyl-[acyl-carrier protein] + NADP+ <=> 3-Oxotetradecanoyl-[acp] + NADPH + H+ (R04566, EC 1.1.1.100). Catalysed by 3-oxoacyl-[acyl-carrier protein] reductase: 133888597, 133890915, 133890924, 133891699, 133891894, 133901869, 133904503, 133907450, 133907515, 133917750, 133922112, 133924062.
23. (3R)-3-Hydroxytetradecanoyl-[acyl-carrier protein] <=> trans-Tetradec-2-enoyl-[acp]. (3R)-3-Hydroxytetradecanoyl-[acyl-carrier protein] <=> trans-Tetradec-2-enoyl-[acp] + H2O (R04568, EC 4.2.1.59). Catalysed by 3-hydroxyacyl-[acyl-carrier-protein] dehydratase: 133884093, 133894969, 133928942.
24. trans-Tetradec-2-enoyl-[acp] <=> Tetradecanoyl-[acp]. Tetradecanoyl-[acp] + NAD+ <=> trans-Tetradec-2-enoyl-[acp] + NADH + H+ (R04966, EC 1.3.1.9). Catalysed by enoyl-[acyl-carrier protein] reductase I: 133886867, 133900555, 133902185. Alternatively: Tetradecanoyl-[acp] + NADP+ <=> trans-Tetradec-2-enoyl-[acp] + NADPH + H+ (R04967, EC 1.3.1.10, 1.3.1.-). Catalysed by enoyl-[acyl-carrier protein] reductase I: 133886867, 133900555, 133902185; mitochondrial enoyl-[acyl-carrier protein] reductase / trans-2-enoyl-CoA reductase: 133906699.
25. Tetradecanoyl-[acp] + Malonyl-[acyl-carrier protein] <=> 3-Oxohexadecanoyl-[acp]. Tetradecanoyl-[acp] + Malonyl-[acyl-carrier protein] <=> 3-Oxohexadecanoyl-[acp] + CO2 + Acyl-carrier protein (R04968, EC 2.3.1.179). Catalysed by 3-oxoacyl-[acyl-carrier-protein] synthase II: 133887993, 133890803, 133912656, 133915972, 133918567, 133926422, 133930698.
26. 3-Oxohexadecanoyl-[acp] <=> (3R)-3-Hydroxypalmitoyl-[acyl-carrier protein]. (3R)-3-Hydroxypalmitoyl-[acyl-carrier protein] + NADP+ <=> 3-Oxohexadecanoyl-[acp] + NADPH + H+ (R04543, EC 1.1.1.100). Catalysed by 3-oxoacyl-[acyl-carrier protein] reductase: 133888597, 133890915, 133890924, 133891699, 133891894, 133901869, 133904503, 133907450, 133907515, 133917750, 133922112, 133924062.
27. (3R)-3-Hydroxypalmitoyl-[acyl-carrier protein] <=> trans-Hexadec-2-enoyl-[acp]. (3R)-3-Hydroxypalmitoyl-[acyl-carrier protein] <=> trans-Hexadec-2-enoyl-[acp] + H2O (R04544, EC 4.2.1.59). Catalysed by 3-hydroxyacyl-[acyl-carrier-protein] dehydratase: 133884093, 133894969, 133928942.
28. trans-Hexadec-2-enoyl-[acp] <=> Hexadecanoyl-[acp]. Hexadecanoyl-[acp] + NAD+ <=> trans-Hexadec-2-enoyl-[acp] + NADH + H+ (R04969, EC 1.3.1.9). Catalysed by enoyl-[acyl-carrier protein] reductase I: 133886867, 133900555, 133902185. Alternatively: Hexadecanoyl-[acp] + NADP+ <=> trans-Hexadec-2-enoyl-[acp] + NADPH + H+ (R04970, EC 1.3.1.10, 1.3.1.-). Catalysed by enoyl-[acyl-carrier protein] reductase I: 133886867, 133900555, 133902185; mitochondrial enoyl-[acyl-carrier protein] reductase / trans-2-enoyl-CoA reductase: 133906699.

## beta-Oxidation (module M00087, complete in this genome)
1. Palmitoyl-CoA <=> trans-Hexadec-2-enoyl-CoA. Palmitoyl-CoA + FAD <=> trans-Hexadec-2-enoyl-CoA + FADH2 (R01279, EC 1.3.3.6, 1.3.8.7). Catalysed by acyl-CoA oxidase: 133883756, 133885206, 133886768, 133887034, 133926072, 133926781, 133928519, 133931044; acyl-CoA dehydrogenase: 133891275.
2. trans-Hexadec-2-enoyl-CoA <=> (S)-3-Hydroxyhexadecanoyl-CoA. (S)-3-Hydroxyhexadecanoyl-CoA <=> trans-Hexadec-2-enoyl-CoA + H2O (R04738, EC 4.2.1.17). Catalysed by enoyl-CoA hydratase: 133912361, 133916238; enoyl-CoA hydratase/3-hydroxyacyl-CoA dehydrogenase: 133901050, 133911825, 133918778, 133918779, 133922291, 133928754.
3. (S)-3-Hydroxyhexadecanoyl-CoA <=> 3-Oxopalmitoyl-CoA. (S)-3-Hydroxyhexadecanoyl-CoA + NAD+ <=> 3-Oxopalmitoyl-CoA + NADH + H+ (R04737, EC 1.1.1.211, 1.1.1.35). Catalysed by enoyl-CoA hydratase/3-hydroxyacyl-CoA dehydrogenase: 133901050, 133911825, 133918778, 133918779, 133922291, 133928754.
4. 3-Oxopalmitoyl-CoA <=> Tetradecanoyl-CoA + Acetyl-CoA. Tetradecanoyl-CoA + Acetyl-CoA <=> CoA + 3-Oxopalmitoyl-CoA (R03991, EC 2.3.1.16). Catalysed by acetyl-CoA acyltransferase 1: 133903518, 133907409, 133920102, 133920919.
5. Tetradecanoyl-CoA <=> trans-Tetradec-2-enoyl-CoA. Tetradecanoyl-CoA + FAD <=> trans-Tetradec-2-enoyl-CoA + FADH2 (R03990, EC 1.3.3.6, 1.3.8.7). Catalysed by acyl-CoA oxidase: 133883756, 133885206, 133886768, 133887034, 133926072, 133926781, 133928519, 133931044; acyl-CoA dehydrogenase: 133891275.
6. trans-Tetradec-2-enoyl-CoA <=> (S)-3-Hydroxytetradecanoyl-CoA. (S)-3-Hydroxytetradecanoyl-CoA <=> trans-Tetradec-2-enoyl-CoA + H2O (R04740, EC 4.2.1.17). Catalysed by enoyl-CoA hydratase: 133912361, 133916238; enoyl-CoA hydratase/3-hydroxyacyl-CoA dehydrogenase: 133901050, 133911825, 133918778, 133918779, 133922291, 133928754.
7. (S)-3-Hydroxytetradecanoyl-CoA <=> 3-Oxotetradecanoyl-CoA. (S)-3-Hydroxytetradecanoyl-CoA + NAD+ <=> 3-Oxotetradecanoyl-CoA + NADH (R04739, EC 1.1.1.211, 1.1.1.35). Catalysed by enoyl-CoA hydratase/3-hydroxyacyl-CoA dehydrogenase: 133901050, 133911825, 133918778, 133918779, 133922291, 133928754.
8. 3-Oxotetradecanoyl-CoA <=> Lauroyl-CoA + Acetyl-CoA. Lauroyl-CoA + Acetyl-CoA <=> CoA + 3-Oxotetradecanoyl-CoA (R03858, EC 2.3.1.16). Catalysed by acetyl-CoA acyltransferase 1: 133903518, 133907409, 133920102, 133920919.
9. Lauroyl-CoA <=> 2-trans-Dodecenoyl-CoA. Lauroyl-CoA + FAD <=> 2-trans-Dodecenoyl-CoA + FADH2 (R03857, EC 1.3.3.6, 1.3.8.7). Catalysed by acyl-CoA oxidase: 133883756, 133885206, 133886768, 133887034, 133926072, 133926781, 133928519, 133931044; acyl-CoA dehydrogenase: 133891275.
10. 2-trans-Dodecenoyl-CoA <=> (S)-3-Hydroxydodecanoyl-CoA. (S)-3-Hydroxydodecanoyl-CoA <=> 2-trans-Dodecenoyl-CoA + H2O (R04170, EC 4.2.1.17). Catalysed by enoyl-CoA hydratase: 133912361, 133916238; enoyl-CoA hydratase/3-hydroxyacyl-CoA dehydrogenase: 133901050, 133911825, 133918778, 133918779, 133922291, 133928754.
11. (S)-3-Hydroxydodecanoyl-CoA <=> 3-Oxododecanoyl-CoA. (S)-3-Hydroxydodecanoyl-CoA + NAD+ <=> 3-Oxododecanoyl-CoA + NADH + H+ (R04741, EC 1.1.1.211, 1.1.1.35). Catalysed by enoyl-CoA hydratase/3-hydroxyacyl-CoA dehydrogenase: 133901050, 133911825, 133918778, 133918779, 133922291, 133928754.
12. 3-Oxododecanoyl-CoA <=> Decanoyl-CoA + Acetyl-CoA. Decanoyl-CoA + Acetyl-CoA <=> CoA + 3-Oxododecanoyl-CoA (R04742, EC 2.3.1.16). Catalysed by acetyl-CoA acyltransferase 1: 133903518, 133907409, 133920102, 133920919.
13. Decanoyl-CoA <=> trans-Dec-2-enoyl-CoA. Decanoyl-CoA + FAD <=> trans-Dec-2-enoyl-CoA + FADH2 (R04754, EC 1.3.3.6, 1.3.8.7). Catalysed by acyl-CoA oxidase: 133883756, 133885206, 133886768, 133887034, 133926072, 133926781, 133928519, 133931044; acyl-CoA dehydrogenase: 133891275.
14. trans-Dec-2-enoyl-CoA <=> (S)-Hydroxydecanoyl-CoA. (S)-Hydroxydecanoyl-CoA <=> trans-Dec-2-enoyl-CoA + H2O (R04744, EC 4.2.1.17). Catalysed by enoyl-CoA hydratase: 133912361, 133916238; enoyl-CoA hydratase/3-hydroxyacyl-CoA dehydrogenase: 133901050, 133911825, 133918778, 133918779, 133922291, 133928754.
15. (S)-Hydroxydecanoyl-CoA <=> 3-Oxodecanoyl-CoA. (S)-Hydroxydecanoyl-CoA + NAD+ <=> 3-Oxodecanoyl-CoA + NADH + H+ (R04743, EC 1.1.1.211, 1.1.1.35). Catalysed by enoyl-CoA hydratase/3-hydroxyacyl-CoA dehydrogenase: 133901050, 133911825, 133918778, 133918779, 133922291, 133928754.
16. 3-Oxodecanoyl-CoA <=> Octanoyl-CoA + Acetyl-CoA. Octanoyl-CoA + Acetyl-CoA <=> CoA + 3-Oxodecanoyl-CoA (R03778, EC 2.3.1.16). Catalysed by acetyl-CoA acyltransferase 1: 133903518, 133907409, 133920102, 133920919.
17. Octanoyl-CoA <=> trans-Oct-2-enoyl-CoA. Octanoyl-CoA + FAD <=> trans-Oct-2-enoyl-CoA + FADH2 (R03777, EC 1.3.3.6, 1.3.8.7). Catalysed by acyl-CoA oxidase: 133883756, 133885206, 133886768, 133887034, 133926072, 133926781, 133928519, 133931044; acyl-CoA dehydrogenase: 133891275.
18. trans-Oct-2-enoyl-CoA <=> (S)-3-Hydroxyoctanoyl-CoA. (S)-3-Hydroxyoctanoyl-CoA <=> trans-Oct-2-enoyl-CoA + H2O (R04746, EC 4.2.1.17). Catalysed by enoyl-CoA hydratase: 133912361, 133916238; enoyl-CoA hydratase/3-hydroxyacyl-CoA dehydrogenase: 133901050, 133911825, 133918778, 133918779, 133922291, 133928754.
19. (S)-3-Hydroxyoctanoyl-CoA <=> 3-Oxooctanoyl-CoA. (S)-3-Hydroxyoctanoyl-CoA + NAD+ <=> 3-Oxooctanoyl-CoA + NADH + H+ (R04745, EC 1.1.1.211, 1.1.1.35). Catalysed by enoyl-CoA hydratase/3-hydroxyacyl-CoA dehydrogenase: 133901050, 133911825, 133918778, 133918779, 133922291, 133928754.
20. 3-Oxooctanoyl-CoA <=> Hexanoyl-CoA + Acetyl-CoA. Hexanoyl-CoA + Acetyl-CoA <=> CoA + 3-Oxooctanoyl-CoA (R04747, EC 2.3.1.16). Catalysed by acetyl-CoA acyltransferase 1: 133903518, 133907409, 133920102, 133920919.
21. Hexanoyl-CoA <=> trans-Hex-2-enoyl-CoA. Hexanoyl-CoA + FAD <=> trans-Hex-2-enoyl-CoA + FADH2 (R04751, EC 1.3.3.6, 1.3.8.7). Catalysed by acyl-CoA oxidase: 133883756, 133885206, 133886768, 133887034, 133926072, 133926781, 133928519, 133931044; acyl-CoA dehydrogenase: 133891275.
22. trans-Hex-2-enoyl-CoA <=> (S)-Hydroxyhexanoyl-CoA. (S)-Hydroxyhexanoyl-CoA <=> trans-Hex-2-enoyl-CoA + H2O (R04749, EC 4.2.1.17). Catalysed by enoyl-CoA hydratase: 133912361, 133916238; enoyl-CoA hydratase/3-hydroxyacyl-CoA dehydrogenase: 133901050, 133911825, 133918778, 133918779, 133922291, 133928754.
23. (S)-Hydroxyhexanoyl-CoA <=> 3-Oxohexanoyl-CoA. (S)-Hydroxyhexanoyl-CoA + NAD+ <=> 3-Oxohexanoyl-CoA + NADH + H+ (R04748, EC 1.1.1.211, 1.1.1.35). Catalysed by enoyl-CoA hydratase/3-hydroxyacyl-CoA dehydrogenase: 133901050, 133911825, 133918778, 133918779, 133922291, 133928754.
24. 3-Oxohexanoyl-CoA <=> Butanoyl-CoA + Acetyl-CoA. Acetyl-CoA + Butanoyl-CoA <=> CoA + 3-Oxohexanoyl-CoA (R01177, EC 2.3.1.16, 2.3.1.9). Catalysed by acetyl-CoA C-acetyltransferase: 133901985, 133908086; acetyl-CoA acyltransferase 1: 133903518, 133907409, 133920102, 133920919.
25. Butanoyl-CoA <=> Crotonoyl-CoA. Butanoyl-CoA + FAD <=> FADH2 + Crotonoyl-CoA (R01175, EC 1.3.3.6, 1.3.8.7). Catalysed by acyl-CoA oxidase: 133883756, 133885206, 133886768, 133887034, 133926072, 133926781, 133928519, 133931044; acyl-CoA dehydrogenase: 133891275.
26. Crotonoyl-CoA <=> (S)-3-Hydroxybutanoyl-CoA. (S)-3-Hydroxybutanoyl-CoA <=> Crotonoyl-CoA + H2O (R03026, EC 4.2.1.17). Catalysed by enoyl-CoA hydratase: 133912361, 133916238; enoyl-CoA hydratase/3-hydroxyacyl-CoA dehydrogenase: 133901050, 133911825, 133918778, 133918779, 133922291, 133928754.
27. (S)-3-Hydroxybutanoyl-CoA <=> Acetoacetyl-CoA. (S)-3-Hydroxybutanoyl-CoA + NAD+ <=> Acetoacetyl-CoA + NADH + H+ (R01975, EC 1.1.1.35). Catalysed by enoyl-CoA hydratase/3-hydroxyacyl-CoA dehydrogenase: 133901050, 133911825, 133918778, 133918779, 133922291, 133928754.
28. Acetoacetyl-CoA <=> Acetyl-CoA. 2 Acetyl-CoA <=> CoA + Acetoacetyl-CoA (R00238, EC 2.3.1.16, 2.3.1.9). Catalysed by acetyl-CoA C-acetyltransferase: 133901985, 133908086; acetyl-CoA acyltransferase 1: 133903518, 133907409, 133920102, 133920919.

## Phytosterol biosynthesis, squalene 2,3-epoxide => campesterol/sitosterol (module M00917, complete in this genome)
1. (S)-2,3-Epoxysqualene <=> Cycloartenol (R03200, EC 5.4.99.8). Catalysed by cycloartenol synthase: 133922686.
2. Cycloartenol <=> 24-Methylidenecycloartanol. Cycloartenol + S-Adenosyl-L-methionine <=> 24-Methylidenecycloartanol + S-Adenosyl-L-homocysteine (R07481, EC 2.1.1.41). Catalysed by sterol 24-C-methyltransferase: 133890967, 133893375, 133913599, 133913600.
3. 24-Methylidenecycloartanol <=> 3beta-Hydroxy-4beta,14alpha-dimethyl-9beta,19-cyclo-5alpha-ergost-24(24(1))-en-4alpha-carboxylate. 24-Methylidenecycloartanol + 6 Ferrocytochrome b5 + 3 Oxygen + 6 H+ <=> 3beta-Hydroxy-4beta,14alpha-dimethyl-9beta,19-cyclo-5alpha-ergost-24(24(1))-en-4alpha-carboxylate + 6 Ferricytochrome b5 + 4 H2O (R12377, EC 1.14.18.10). Catalysed by plant 4,4-dimethylsterol C-4alpha-methyl-monooxygenase: 133904164, 133907303, 133917122.
4. 3beta-Hydroxy-4beta,14alpha-dimethyl-9beta,19-cyclo-5alpha-ergost-24(24(1))-en-4alpha-carboxylate <=> Cycloeucalenone. 3beta-Hydroxy-4beta,14alpha-dimethyl-9beta,19-cyclo-5alpha-ergost-24(24(1))-en-4alpha-carboxylate + NAD+ <=> Cycloeucalenone + NADH + CO2 + H+ (R12371, EC 1.1.1.418). Catalysed by plant 3beta-hydroxysteroid-4alpha-carboxylate 3-dehydrogenase: 133897878, 133902206, 133912662, 133915967, 133915968.
5. Cycloeucalenone <=> Cycloeucalenol. Reaction R12399. No gene is listed for this step.
6. Cycloeucalenol <=> Obtusifoliol (R03775, EC 5.5.1.9). Catalysed by cycloeucalenol cycloisomerase: 133886771, 133900454.
7. Obtusifoliol <=> 4alpha-Methyl-5alpha-ergosta-8,14,24(28)-trien-3beta-ol. Obtusifoliol + 3 [Reduced NADPH---hemoprotein reductase] + 3 Oxygen <=> 4alpha-Methyl-5alpha-ergosta-8,14,24(28)-trien-3beta-ol + Formate + 3 [Oxidized NADPH---hemoprotein reductase] + 4 H2O (R05731, EC 1.14.14.154). Catalysed by sterol 14alpha-demethylase: 133886705, 133892008, 133900001, 133900429.
8. 4alpha-Methyl-5alpha-ergosta-8,14,24(28)-trien-3beta-ol <=> 4alpha-Methylfecosterol. 4alpha-Methyl-5alpha-ergosta-8,14,24(28)-trien-3beta-ol + NADPH + H+ <=> 4alpha-Methylfecosterol + NADP+ (R07483, EC 1.3.1.70). Catalysed by Delta14-sterol reductase: 133897600, 133902433.
9. 4alpha-Methylfecosterol <=> 24-Methylenelophenol (R07484, EC 5.3.3.5). Catalysed by cholestenol Delta-isomerase: 133887542, 133894852, 133908676.
10. 24-Methylenelophenol <=> 24-Ethylidenelophenol. S-Adenosyl-L-methionine + 24-Methylenelophenol <=> S-Adenosyl-L-homocysteine + 24-Ethylidenelophenol (R05776, EC 2.1.1.143). Catalysed by 24-methylenesterol C-methyltransferase: 133911531, 133916963.
11. 24-Ethylidenelophenol <=> 4alpha-Carboxy-stigmasta-7,24(24(1))-dien-3beta-ol. 24-Ethylidenelophenol + 6 Ferrocytochrome b5 + 3 Oxygen + 6 H+ <=> 4alpha-Carboxy-stigmasta-7,24(24(1))-dien-3beta-ol + 6 Ferricytochrome b5 + 4 H2O (R12379, EC 1.14.18.11). Catalysed by plant 4alpha-monomethylsterol monooxygenase: 133886571, 133900767.
12. 4alpha-Carboxy-stigmasta-7,24(24(1))-dien-3beta-ol <=> Avenastenone. 4alpha-Carboxy-stigmasta-7,24(24(1))-dien-3beta-ol + NAD+ <=> Avenastenone + NADH + CO2 + H+ (R12376, EC 1.1.1.418). Catalysed by plant 3beta-hydroxysteroid-4alpha-carboxylate 3-dehydrogenase: 133897878, 133902206, 133912662, 133915967, 133915968.
13. Avenastenone <=> Delta7-Avenasterol. Reaction R12401. No gene is listed for this step.
14. Delta7-Avenasterol <=> 5-Dehydroavenasterol. Delta7-Avenasterol + 2 Ferrocytochrome b5 + Oxygen + 2 H+ <=> 5-Dehydroavenasterol + 2 Ferricytochrome b5 + 2 H2O (R07486, EC 1.14.19.20). Catalysed by Delta7-sterol 5-desaturase: 133895942, 133898849.
15. 5-Dehydroavenasterol <=> Isofucosterol (R07487, EC 1.3.1.21). Catalysed by 7-dehydrocholesterol reductase: 133918910, 133922165.
16. Isofucosterol <=> beta-Sitosterol. Isofucosterol + NADPH + H+ <=> beta-Sitosterol + NADP+ (R07488, EC 1.3.1.-). Catalysed by Delta24-sterol reductase: 133927456, 133931188.
17. From the product of step 9: 24-Methylenelophenol <=> 3beta-Hydroxyergosta-7,24(24(1))-dien-4alpha-carboxylate. 24-Methylenelophenol + 6 Ferrocytochrome b5 + 3 Oxygen + 6 H+ <=> 3beta-Hydroxyergosta-7,24(24(1))-dien-4alpha-carboxylate + 6 Ferricytochrome b5 + 4 H2O (R12378, EC 1.14.18.11). Catalysed by plant 4alpha-monomethylsterol monooxygenase: 133886571, 133900767.
18. 3beta-Hydroxyergosta-7,24(24(1))-dien-4alpha-carboxylate <=> Episterone. 3beta-Hydroxyergosta-7,24(24(1))-dien-4alpha-carboxylate + NAD+ <=> Episterone + NADH + CO2 + H+ (R12375, EC 1.1.1.418). Catalysed by plant 3beta-hydroxysteroid-4alpha-carboxylate 3-dehydrogenase: 133897878, 133902206, 133912662, 133915967, 133915968.
19. Episterone <=> Episterol. Reaction R12400. No gene is listed for this step.
20. Episterol <=> 5-Dehydroepisterol. Episterol + 2 Ferrocytochrome b5 + Oxygen + 2 H+ <=> 5-Dehydroepisterol + 2 Ferricytochrome b5 + 2 H2O (R07491, EC 1.14.19.20). Catalysed by Delta7-sterol 5-desaturase: 133895942, 133898849.
21. 5-Dehydroepisterol <=> 24-Methylenecholesterol (R07492, EC 1.3.1.21). Catalysed by 7-dehydrocholesterol reductase: 133918910, 133922165.
22. 24-Methylenecholesterol <=> Campesterol. 24-Methylenecholesterol + NADPH + H+ <=> Campesterol + NADP+ (R07493, EC 1.3.1.-). Catalysed by Delta24-sterol reductase: 133927456, 133931188.

## Jasmonic acid biosynthesis (module M00113, complete in this genome)
1. (9Z,12Z,15Z)-Octadecatrienoic acid <=> 13(S)-HPOT. (9Z,12Z,15Z)-Octadecatrienoic acid + Oxygen <=> 13(S)-HPOT (R07869, EC 1.13.11.12). Catalysed by lipoxygenase: 133885232, 133887957, 133895465, 133898950, 133911728, 133916771, 133918553, 133924305, 133927035, 133930326, 133930348.
2. 13(S)-HPOT <=> (9Z,15Z)-(13S)-12,13-Epoxyoctadeca-9,11,15-trienoic acid. 13(S)-HPOT <=> (9Z,15Z)-(13S)-12,13-Epoxyoctadeca-9,11,15-trienoic acid + H2O (R07863, EC 4.2.1.92). Catalysed by hydroperoxide dehydratase: 133911946, 133913396, 133915336, 133916601, 133916602, 133917416.
3. (9Z,15Z)-(13S)-12,13-Epoxyoctadeca-9,11,15-trienoic acid <=> (9S,13S,15Z)-12-Oxophyto-10,15-dienoate (R03402, EC 5.3.99.6). Catalysed by allene oxide cyclase: 133912744.
4. (9S,13S,15Z)-12-Oxophyto-10,15-dienoate <=> (9S,13S,15Z)-12-Oxo-10,11-dihydrophyto-15-enoate. (9S,13S,15Z)-12-Oxo-10,11-dihydrophyto-15-enoate + NADP+ <=> (9S,13S,15Z)-12-Oxophyto-10,15-dienoate + NADPH + H+ (R03401, EC 1.3.1.42). Catalysed by 12-oxophytodienoic acid reductase: 133884660, 133895387, 133899270, 133921955, 133924286, 133924287, 133924288, 133926429, 133926430, 133926431, 133926432, 133929657.
5. (9S,13S,15Z)-12-Oxo-10,11-dihydrophyto-15-enoate <=> OPC8-CoA. Reaction R07887. No gene is listed for this step.
6. OPC8-CoA <=> trans-2-Enoyl-OPC8-CoA. OPC8-CoA + FAD <=> trans-2-Enoyl-OPC8-CoA + FADH2 (R07888, EC 1.3.3.6). Catalysed by acyl-CoA oxidase: 133883756, 133885206, 133886768, 133887034, 133926072, 133926781, 133928519, 133931044.
7. trans-2-Enoyl-OPC8-CoA => 3-Oxo-OPC8-CoA. 3-Hydroxy-OPC8-CoA <=> trans-2-Enoyl-OPC8-CoA + H2O (R07889, EC 4.2.1.17). Catalysed by enoyl-CoA hydratase/3-hydroxyacyl-CoA dehydrogenase: 133901050, 133911825, 133918778, 133918779, 133922291, 133928754. Alternatively: 3-Hydroxy-OPC8-CoA + NAD+ <=> 3-Oxo-OPC8-CoA + NADH + H+ (R07890, EC 1.1.1.211, 1.1.1.35). Catalysed by enoyl-CoA hydratase/3-hydroxyacyl-CoA dehydrogenase: 133901050, 133911825, 133918778, 133918779, 133922291, 133928754.
8. 3-Oxo-OPC8-CoA <=> OPC6-CoA. OPC6-CoA + Acetyl-CoA <=> CoA + 3-Oxo-OPC8-CoA (R07891, EC 2.3.1.16). Catalysed by acetyl-CoA acyltransferase 1: 133903518, 133907409, 133920102, 133920919.
9. OPC6-CoA <=> trans-2-Enoyl-OPC6-CoA. OPC6-CoA + FAD <=> trans-2-Enoyl-OPC6-CoA + FADH2 (R07892, EC 1.3.3.6). Catalysed by acyl-CoA oxidase: 133883756, 133885206, 133886768, 133887034, 133926072, 133926781, 133928519, 133931044.
10. trans-2-Enoyl-OPC6-CoA => 3-Oxo-OPC6-CoA. 3-Hydroxy-OPC6-CoA <=> trans-2-Enoyl-OPC6-CoA + H2O (R07893, EC 4.2.1.17). Catalysed by enoyl-CoA hydratase/3-hydroxyacyl-CoA dehydrogenase: 133901050, 133911825, 133918778, 133918779, 133922291, 133928754. Alternatively: 3-Hydroxy-OPC6-CoA + NAD+ <=> 3-Oxo-OPC6-CoA + NADH + H+ (R07894, EC 1.1.1.211, 1.1.1.35). Catalysed by enoyl-CoA hydratase/3-hydroxyacyl-CoA dehydrogenase: 133901050, 133911825, 133918778, 133918779, 133922291, 133928754.
11. 3-Oxo-OPC6-CoA <=> OPC4-CoA. OPC4-CoA + Acetyl-CoA <=> CoA + 3-Oxo-OPC6-CoA (R07895, EC 2.3.1.16). Catalysed by acetyl-CoA acyltransferase 1: 133903518, 133907409, 133920102, 133920919.
12. OPC4-CoA <=> trans-2-Enoyl-OPC4-CoA. OPC4-CoA + FAD <=> trans-2-Enoyl-OPC4-CoA + FADH2 (R07896, EC 1.3.3.6). Catalysed by acyl-CoA oxidase: 133883756, 133885206, 133886768, 133887034, 133926072, 133926781, 133928519, 133931044.
13. trans-2-Enoyl-OPC4-CoA => 3-Oxo-OPC4-CoA. 3-Hydroxy-OPC4-CoA <=> trans-2-Enoyl-OPC4-CoA + H2O (R07897, EC 4.2.1.17). Catalysed by enoyl-CoA hydratase/3-hydroxyacyl-CoA dehydrogenase: 133901050, 133911825, 133918778, 133918779, 133922291, 133928754. Alternatively: 3-Hydroxy-OPC4-CoA + NAD+ <=> 3-Oxo-OPC4-CoA + NADH + H+ (R07898, EC 1.1.1.211, 1.1.1.35). Catalysed by enoyl-CoA hydratase/3-hydroxyacyl-CoA dehydrogenase: 133901050, 133911825, 133918778, 133918779, 133922291, 133928754.
14. 3-Oxo-OPC4-CoA <=> (+)-7-Isojasmonic acid CoA. (+)-7-Isojasmonic acid CoA + Acetyl-CoA <=> CoA + 3-Oxo-OPC4-CoA (R07899, EC 2.3.1.16). Catalysed by acetyl-CoA acyltransferase 1: 133903518, 133907409, 133920102, 133920919.
15. (+)-7-Isojasmonic acid CoA <=> (+)-7-Isojasmonic acid. Reaction R07902. No gene is listed for this step.

## N-glycan precursor biosynthesis (module M00055, complete in this genome)
1. Dolichyl phosphate <=> N-Acetyl-D-glucosaminyldiphosphodolichol. UDP-N-acetyl-alpha-D-glucosamine + Dolichyl phosphate <=> UMP + N-Acetyl-D-glucosaminyldiphosphodolichol (R05969, EC 2.7.8.15). Catalysed by UDP-N-acetylglucosamine--dolichyl-phosphate N-acetylglucosaminephosphotransferase: 133890629, 133892693.
2. N-Acetyl-D-glucosaminyldiphosphodolichol <=> N,N'-Chitobiosyldiphosphodolichol. UDP-N-acetyl-D-glucosamine + N-Acetyl-D-glucosaminyldiphosphodolichol <=> UDP + N,N'-Chitobiosyldiphosphodolichol (R05970, EC 2.4.1.141). Catalysed by beta-1,4-N-acetylglucosaminyltransferase: 133889851, 133923999; beta-1,4-N-acetylglucosaminyltransferase: 133919553, 133921490.
3. N,N'-Chitobiosyldiphosphodolichol <=> (GlcNAc)2 (Man)1 (PP-Dol)1. GDP-D-mannose + N,N'-Chitobiosyldiphosphodolichol <=> GDP + G00003 (R05972, EC 2.4.1.142). Catalysed by beta-1,4-mannosyltransferase: 133911734, 133914850.
4. (GlcNAc)2 (Man)1 (PP-Dol)1 <=> (GlcNAc)2 (Man)2 (PP-Dol)1. GDP-D-mannose + G00003 <=> GDP + G00004 (R05973, EC 2.4.1.132). Catalysed by alpha-1,3/alpha-1,6-mannosyltransferase: 133888769.
5. (GlcNAc)2 (Man)2 (PP-Dol)1 <=> (GlcNAc)2 (Man)3 (PP-Dol)1. GDP-D-mannose + G00004 <=> GDP + G00005 (R06238, EC 2.4.1.257). Catalysed by alpha-1,3/alpha-1,6-mannosyltransferase: 133888769.
6. (GlcNAc)2 (Man)3 (PP-Dol)1 <=> (GlcNAc)2 (Man)4 (PP-Dol)1. G00005 + GDP-D-mannose <=> G10526 + GDP (R06127, EC 2.4.1.131). Catalysed by alpha-1,2-mannosyltransferase: 133906513.
7. (GlcNAc)2 (Man)4 (PP-Dol)1 <=> (GlcNAc)2 (Man)5 (PP-Dol)1. G10526 + GDP-D-mannose <=> G00006 + GDP (R06128, EC 2.4.1.131). Catalysed by alpha-1,2-mannosyltransferase: 133906513.
8. (GlcNAc)2 (Man)5 (PP-Dol)1 <=> (GlcNAc)2 (Man)6 (PP-Dol)1. Dolichyl phosphate D-mannose + G00006 <=> Dolichyl phosphate + G10595 (R06258, EC 2.4.1.258). Catalysed by alpha-1,3-mannosyltransferase: 133886655, 133897320.
9. (GlcNAc)2 (Man)6 (PP-Dol)1 <=> (GlcNAc)2 (Man)7 (PP-Dol)1. Dolichyl phosphate D-mannose + G10595 <=> Dolichyl phosphate + G10596 (R06259, EC 2.4.1.259). Catalysed by alpha-1,2-mannosyltransferase: 133893214.
10. (GlcNAc)2 (Man)7 (PP-Dol)1 <=> (GlcNAc)2 (Man)8 (PP-Dol)1. Dolichyl phosphate D-mannose + G10596 <=> Dolichyl phosphate + G10597 (R06260, EC 2.4.1.260). Catalysed by alpha-1,6-mannosyltransferase: 133888265.
11. (GlcNAc)2 (Man)8 (PP-Dol)1 <=> (GlcNAc)2 (Man)9 (PP-Dol)1. Dolichyl phosphate D-mannose + G10597 <=> Dolichyl phosphate + G00007 (R06261, EC 2.4.1.261). Catalysed by alpha-1,2-mannosyltransferase: 133893214.
12. From the substrate of step 1: Dolichyl phosphate <=> Dolichyl beta-D-glucosyl phosphate. UDP-glucose + Dolichyl phosphate <=> UDP + Dolichyl beta-D-glucosyl phosphate (R01005, EC 2.4.1.117). Catalysed by dolichyl-phosphate beta-glucosyltransferase: 133913664, 133915130.
13. Dolichyl beta-D-glucosyl phosphate + (GlcNAc)2 (Man)9 (PP-Dol)1 <=> (Glc)1 (GlcNAc)2 (Man)9 (PP-Dol)1. Dolichyl D-glucosyl phosphate + G00007 <=> Dolichyl phosphate + G10598 (R06262, EC 2.4.1.267). Catalysed by alpha-1,3-glucosyltransferase: 133912432.
14. (Glc)1 (GlcNAc)2 (Man)9 (PP-Dol)1 <=> (Glc)2 (GlcNAc)2 (Man)9 (PP-Dol)1. Dolichyl D-glucosyl phosphate + G10598 <=> Dolichyl phosphate + G10599 (R06263, EC 2.4.1.265). Catalysed by alpha-1,3-glucosyltransferase: 133919538.
15. (Glc)2 (GlcNAc)2 (Man)9 (PP-Dol)1 <=> (Glc)3 (GlcNAc)2 (Man)9 (PP-Dol)1. Dolichyl D-glucosyl phosphate + G10599 <=> Dolichyl phosphate + G00008 (R06264, EC 2.4.1.256). Catalysed by alpha-1,2-glucosyltransferase: 133888456, 133925538.

## Monolignol biosynthesis, phenylalanine/tyrosine => monolignol (module M00039, complete in this genome)
1. L-Phenylalanine <=> trans-Cinnamate. L-Phenylalanine <=> trans-Cinnamate + Ammonia (R00697, EC 4.3.1.24, 4.3.1.25). Catalysed by phenylalanine ammonia-lyase: 133888715, 133919355, 133919356, 133921730, 133921731, 133921732, 133924592; phenylalanine/tyrosine ammonia-lyase: 133919354, 133921733.
